One subsystem of AGORA2 Escherichia coli KTE80, a genome-scale metabolic model of Escherichia coli KTE80, version 2.01: 86 reactions and 73 genes.

1. 2,3-Cyclic UMP 3-nucleotidohydrolase, EC 3.1.4.16
   2,3-cyclic UMP(1-) + H2O → 3-UMP(2-) + H+  (cytosol)
   Genes: A1UW_RS07930

2. 2,3-Cyclic CMP 3-nucleotidohydrolase, EC 3.1.4.16
   2,3-Cyclic CMP + H2O → 3-cmp + H+  (cytosol)
   Genes: A1UW_RS07930

3. 2,3-Cyclic AMP 3-nucleotidohydrolase, EC 3.1.4.16
   2,3-Cyclic AMP + H2O → 3-AMP(2-) + H+  (cytosol)
   Genes: A1UW_RS07930

4. 2,3-Cyclic GMP 3-nucleotidohydrolase, EC 3.1.4.16
   2,3-Cyclic GMP + H2O → 3-GMP + H+  (cytosol)
   Genes: A1UW_RS07930

5. Adenylate Kinase, EC 2.7.4.3
   AMP + ATP ⇌ 2 ADP  (cytosol)
   Genes: 1182687.3.434_17.peg

6. Adentylate Kinase (GTP), EC 2.7.4.10, 2.7.4.4
   AMP + GTP ⇌ ADP + GDP  (cytosol)
   Genes: 1182687.3.434_17.peg

7. Adenylate Cyclase, EC 4.6.1.1
   ATP → 3,5-cyclic AMP(1-) + Diphosphate  (cytosol)
   Genes: (A1UW_RS10490 or A1UW_RS14550 or WP_000281696.1) or (A1UW_RS10490 or WP_000281696.1 or A1UW_RS14550)

8. 3, 5-Cyclic-Nucleotide Phosphodiesterase, EC 3.1.4.17, 3.1.4.53
   3,5-cyclic AMP(1-) + H2O → AMP + H+  (cytosol)
   Genes: A1UW_RS14645

9. ADPribose Diphosphatase, EC 3.6.1.13
   ADPribose + H2O → AMP + 2 H+ + alpha-D-Ribose 5-phosphate  (cytosol)
   Genes: WP_000917117.1 or A1UW_RS14635

10. AMP nucleosidase, EC 3.2.2.4
   AMP + H2O → Adenine + alpha-D-Ribose 5-phosphate  (cytosol)
   Genes: A1UW_RS20510 or WP_001060244.1

11. adenine deaminase, EC 3.5.4.2
   Adenine + H2O + H+ → Hypoxanthine + Ammonium  (cytosol)
   Genes: WP_001065715.1 or A1UW_RS11175

12. hypoxanthine dehydrogenase, EC 1.17.1.4
   H2O + Hypoxanthine + NAD+ → H+ + NADH + Xanthine  (cytosol)
   Genes: A1UW_RS05785 or A1UW_RS16030 or A1UW_RS16025 or A1UW_RS16020

13. Purine-Nucleoside Phosphorylase (Xanthosine), EC 2.4.2.-, 2.4.2.1
   phosphate + xanthosine ⇌ alpha-D-Ribose 1-phosphate + Xanthine  (cytosol)
   Genes: A1UW_RS06965 or WP_000224877.1

14. Purine-Nucleoside Phosphorylase (Adenosine), EC 2.4.2.1
   Adenosine + phosphate ⇌ Adenine + alpha-D-Ribose 1-phosphate  (cytosol)
   Genes: A1UW_RS06965 or WP_000224877.1

15. Ap4A hydrolase, EC 3.6.1.41
   P(1),P(4)-bis(5-adenosyl) tetraphosphate(4-) + H2O → 2 ADP + 2 H+  (cytosol)
   Genes: A1UW_RS06615

16. 3, 5-Bisphosphate Nucleotidase, EC 3.1.3.7, 3.1.3.97
   H2O + adenosine 3,5-bismonophosphate(4-) → AMP + phosphate  (cytosol)
   Genes: A1UW_RS07925

17. 3,5-Cyclic-nucleotide 5-nucleotidohydrolase
   3,5-Cyclic nucleotide + H2O ⇌ Nucleoside 5-phosphate  (cytosol)
   Genes: A1UW_RS14645

18. ATPcytidine 5-Phosphotransferase, EC 2.7.1.213, 2.7.1.48
   ATP + Cytidine → ADP + CMP + H+  (cytosol)
   Genes: A1UW_RS20070 or WP_001295424.1 or (WP_000808352.1 or A1UW_RS16395)

19. cytidine kinase (GTP), EC 2.7.1.213, 2.7.1.48
   Cytidine + GTP → CMP + GDP + H+  (cytosol)
   Genes: A1UW_RS20070 or WP_001295424.1 or (A1UW_RS16395 or WP_000808352.1)

20. Cytidylate Kinase (CMP), EC 2.7.4.14, 2.7.4.25
   ATP + CMP ⇌ ADP + CDP  (cytosol)
   Genes: WP_000125016.1 or A1UW_RS02115

21. adenylate kinase (CTP)
   AMP + CTP ⇌ ADP + CDP  (cytosol)
   Genes: 1182687.3.434_17.peg

22. Nucleoside-Diphosphate Kinase (ATP:CDP), EC 2.7.4.6
   ATP + CDP ⇌ ADP + CTP  (cytosol)
   Genes: A1UW_RS17770 or WP_000963837.1

23. dCTP deaminase, EC 3.5.4.13
   CTP + H2O + H+ → Ammonium + UTP  (cytosol)
   Genes: A1UW_RS20075 or WP_001234777.1

24. CTP Synthase (NH3), EC 6.3.4.2
   ATP + Ammonium + UTP → ADP + CTP + 2 H+ + phosphate  (cytosol)
   Genes: A1UW_RS16500 or (A1UW_RS13980 or WP_000207680.1)

25. ribonucleoside-triphosphate reductase (CTP), EC 1.17.4.2
   CTP + Reduced thioredoxin → dCTP + H2O + Oxidized thioredoxin  (cytosol)
   Genes: A1UW_RS07830

26. adenylate kinase (dCTP)
   AMP + dCTP ⇌ ADP + dCDP  (cytosol)
   Genes: 1182687.3.434_17.peg

27. Cytidylate Kinase (dCMP), EC 2.7.4.13, 2.7.4.14, 2.7.4.25
   ATP + dCMP ⇌ ADP + dCDP  (cytosol)
   Genes: WP_000125016.1 or A1UW_RS02115

28. Nucleoside-Diphosphate Kinase (ATP:dCDP), EC 2.7.4.6
   ATP + dCDP ⇌ ADP + dCTP  (cytosol)
   Genes: A1UW_RS17770 or WP_000963837.1

29. dCTP deaminase, EC 3.5.4.13
   dCTP + H2O + H+ → dUTP + Ammonium  (cytosol)
   Genes: A1UW_RS20075 or WP_001234777.1

30. adenylate kinase (dUTP)
   AMP + dUTP ⇌ ADP + dUDP  (cytosol)
   Genes: 1182687.3.434_17.peg

31. Nucleoside-Diphosphate Kinase (ATP:dUDP), EC 2.7.4.6
   ATP + dUDP ⇌ ADP + dUTP  (cytosol)
   Genes: A1UW_RS17770 or WP_000963837.1

32. ATP:dUMP Phosphotransferase, EC 3.2.1.18
   ATP + dUMP ⇌ ADP + dUDP  (cytosol)
   Genes: WP_001295237.1 or A1UW_RS11530 or A1UW_RS08525

33. UTPcytidine 5-phosphotransferase, EC 2.7.1.48
   Cytidine + UTP → CMP + H+ + UDP  (cytosol)
   Genes: A1UW_RS20070 or WP_001295424.1 or (WP_000808352.1 or A1UW_RS16395)

34. Nucleoside-Diphosphate Kinase (ATP:UDP), EC 2.7.4.6
   ATP + UDP ⇌ ADP + UTP  (cytosol)
   Genes: 1182687.3.2729_16.peg

35. ribonucleoside-triphosphate reductase (UTP), EC 1.17.4.2
   Reduced thioredoxin + UTP → dUTP + H2O + Oxidized thioredoxin  (cytosol)
   Genes: A1UW_RS07830

36. Uridine triphosphate:AMP phosphotransferase, EC 2.7.4.10
   AMP + UTP ⇌ ADP + UDP  (cytosol)
   Genes: 1182687.3.434_17.peg

37. Ribonucleoside-Diphosphate Reductase (CDP), EC 1.17.4.1
   CDP + Reduced thioredoxin → dCDP + H2O + Oxidized thioredoxin  (cytosol)
   Genes: A1UW_RS19060 or (A1UW_RS17035 and A1UW_RS17025 and A1UW_RS17030) or A1UW_RS19065

38. Deoxyguanylate Kinase (dGMP:ATP), EC 2.7.4.12, 2.7.4.13, 2.7.4.8
   ATP + dGMP ⇌ ADP + dGDP  (cytosol)
   Genes: (WP_001295237.1 or A1UW_RS11530 or A1UW_RS08525) or (WP_001295237.1 or A1UW_RS11530 or A1UW_RS08525)

39. adenylate kinase (dGTP)
   AMP + dGTP ⇌ ADP + dGDP  (cytosol)
   Genes: 1182687.3.434_17.peg

40. Nucleoside-Diphosphate Kinase (ATP:dGDP), EC 2.7.4.6
   ATP + dGDP ⇌ ADP + dGTP  (cytosol)
   Genes: A1UW_RS17770 or WP_000963837.1

41. Nucleoside triphosphate tripolyhydrolase, EC 3.1.5.1
   dGTP + H2O → Deoxyguanosine + triphosphate(5-)  (cytosol)
   Genes: WP_000057068.1

42. adenylate kinase (Inorganic triphosphate), EC 2.7.4.3
   AMP + triphosphate(5-) ⇌ ADP + Diphosphate  (cytosol)
   Genes: A1UW_RS04535 or WP_001220233.1

43. Deoxyuridine Kinase (ATP:Deoxyuridine), EC 2.7.1.145, 2.7.1.21
   ATP + Deoxyuridine → ADP + dUMP + H+  (cytosol)
   Genes: (WP_000068076.1 or A1UW_RS00315) or WP_001173673.1

44. Thymidylate Synthase, EC 2.1.1.45
   dUMP + 5,10-Methylenetetrahydrofolate → 7,8-Dihydrofolate + dTMP  (cytosol)
   Genes: 1182687.3.3048_20.peg

45. DTMP Kinase, EC 2.7.4.12, 2.7.4.13, 2.7.4.9
   ATP + dTMP → ADP + dTDP  (cytosol)
   Genes: WP_001257002.1 or A1UW_RS01280

46. adenylate kinase (dTTP)
   AMP + dTTP ⇌ ADP + dTDP  (cytosol)
   Genes: 1182687.3.434_17.peg

47. Nucleoside-Diphosphate Kinase (ATP:dTDP), EC 2.7.4.6
   ATP + dTDP ⇌ ADP + dTTP  (cytosol)
   Genes: A1UW_RS17770 or WP_000963837.1

48. Deoxyuridine Phosphorylase, EC 2.4.2.1, 2.4.2.2, 2.4.2.3, 2.4.2.4
   Deoxyuridine + phosphate ⇌ 2-Deoxy-D-ribose 1-phosphate + uracil  (cytosol)
   Genes: A1UW_RS06965 or WP_000224877.1

49. guanosine-5-triphosphate,3-diphosphate diphosphatase, EC 3.6.1.40
   Guanosine 3-diphosphate 5-triphosphate + H2O → H+ + phosphate + Guanosine 3,5-bis(diphosphate)  (cytosol)
   Genes: WP_001309088.1 or A1UW_RS10630

50. guanosine-3,5-bis(diphosphate) 3-diphosphatase, EC 3.1.7.2
   H2O + Guanosine 3,5-bis(diphosphate) → GDP + Diphosphate  (cytosol)
   Genes: A1UW_RS11520 or A1UW_RS16490

51. Inosine hydrolase, EC 3.2.2.8
   H2O + Inosine → Hypoxanthine + D-ribose  (cytosol)
   Genes: A1UW_RS06710 or A1UW_RS19420

52. Nucleoside-Diphosphate Kinase (ATP:GDP), EC 2.7.4.6
   ATP + GDP ⇌ ADP + GTP  (cytosol)
   Genes: A1UW_RS17770 or WP_000963837.1

53. Nucleoside-Diphosphate Kinase (ATP:DIDP), EC 2.7.4.6
   ATP + dIDP ⇌ ADP + dITP(4-)  (cytosol)
   Genes: WP_000963837.1

54. ATP:nucleoside-phosphate phosphotransferase
   ATP + Nucleoside phosphate ⇌ ADP + Nucleoside diphosphate  (cytosol)
   Genes: WP_001295237.1 or A1UW_RS11530 or A1UW_RS08525

55. 5-Nucleotidase (dAMP), EC 3.1.3.5, 3.1.3.89
   dAMP(2-) + H2O → 2-deoxyadenosine + phosphate  (cytosol)
   Genes: A1UW_RS09815 or A1UW_RS04505

56. Deoxyadenosine Deaminase, EC 3.5.4.4
   2-deoxyadenosine + H2O + H+ → Deoxyinosine + Ammonium  (cytosol)
   Genes: A1UW_RS22340 or WP_000567490.1

57. 5-Nucleotidase (AMP), EC 3.1.3.5
   AMP + H2O → Adenosine + phosphate  (cytosol)
   Genes: A1UW_RS04505 or A1UW_RS09815

58. Adenosine Kinase, EC 2.7.1.20, 2.7.1.74
   Adenosine + ATP → ADP + AMP + H+  (cytosol)
   Genes: A1UW_RS06360 or WP_001269513.1

59. 5-Nucleotidase (dGMP), EC 3.1.3.5, 3.1.3.89
   dGMP + H2O → Deoxyguanosine + phosphate  (cytosol)
   Genes: A1UW_RS09815 or A1UW_RS04505

60. 3, 5-Cyclic-Nucleotide Phosphodiesterase, EC 3.1.4.17, 3.1.4.35
   3,5-cyclic GMP(1-) + H2O → GMP + H+  (cytosol)
   Genes: A1UW_RS14645

61. Guanylate Kinase (GMP:ATP), EC 2.7.4.8
   ATP + GMP ⇌ ADP + GDP  (cytosol)
   Genes: (A1UW_RS11530 or WP_001295237.1 or A1UW_RS08525) or (WP_001295237.1 or A1UW_RS11530 or A1UW_RS08525)

62. guanylate kinase (GMPdATP), EC 2.7.4.8
   dATP + GMP ⇌ dADP + GDP  (cytosol)
   Genes: A1UW_RS08525 or A1UW_RS11530 or WP_001295237.1

63. adenylate kinase (dATP)
   AMP + dATP ⇌ ADP + dADP  (cytosol)
   Genes: 1182687.3.434_17.peg

64. Nucleoside-Diphosphate Kinase (ATP:dADP), EC 2.7.4.6
   ATP + dADP ⇌ ADP + dATP  (cytosol)
   Genes: A1UW_RS17770 or WP_000963837.1

65. ATP:AMP Phosphotransferase Ec:2.7.4.11
   ATP + dAMP(2-) ⇌ ADP + dADP  (cytosol)
   Genes: A1UW_RS04535 or WP_001220233.1

66. GMP Reductase, EC 1.7.1.7
   GMP + 2 H+ + NADPH → IMP + NADP+ + Ammonium  (cytosol)
   Genes: 1182687.3.5129.peg

67. Adenylosuccinate Synthase, EC 6.3.4.4
   L-aspartate + GTP + IMP → N6-(1,2-Dicarboxyethyl)-AMP + GDP + 2 H+ + phosphate  (cytosol)
   Genes: 1182687.3.4724.peg

68. IMP Dehydrogenase, EC 1.1.1.205
   H2O + IMP + NAD+ → H+ + NADH + Xanthosine 5-phosphate  (cytosol)
   Genes: 1182687.3.2714_19.peg

69. GMP Synthase, EC 6.3.5.2
   ATP + L-glutamine + H2O + Xanthosine 5-phosphate → AMP + L-glutamate + GMP + 2 H+ + Diphosphate  (cytosol)
   Genes: 1182687.3.2715_17.peg

70. 5-Nucleotidase (GMP), EC 3.1.3.5
   GMP + H2O → Guanosine + phosphate  (cytosol)
   Genes: A1UW_RS04505 or A1UW_RS09815

71. Guanosine ribohydrolase, EC 3.2.2.1
   Guanosine + H2O → Guanine + D-ribose  (cytosol)
   Genes: A1UW_RS19420 or A1UW_RS06710

72. guanosine kinase, EC 2.7.1.73
   ATP + Guanosine → ADP + GMP + H+  (cytosol)
   Genes: A1UW_RS04520

73. Guanosine Aminohydrolase, EC 3.5.4.15
   Guanosine + H2O + H+ ⇌ Ammonium + xanthosine  (cytosol)
   Genes: A1UW_RS20270

74. Xanthosine hydrolase, EC 3.2.2.8
   H2O + xanthosine → D-ribose + Xanthine  (cytosol)
   Genes: A1UW_RS19420 or A1UW_RS06710

75. 5-Nucleotidase (XMP), EC 3.1.3.5
   H2O + Xanthosine 5-phosphate → phosphate + xanthosine  (cytosol)
   Genes: A1UW_RS09815 or A1UW_RS04505

76. Ribonucleoside-Diphosphate Reductase (ADP), EC 1.17.4.1
   ADP + Reduced thioredoxin → dADP + H2O + Oxidized thioredoxin  (cytosol)
   Genes: A1UW_RS19060 or (A1UW_RS17030 and A1UW_RS17025 and A1UW_RS17035) or A1UW_RS19065

77. Ribonucleoside-Diphosphate Reductase (GDP), EC 1.17.4.1
   GDP + Reduced thioredoxin → dGDP + H2O + Oxidized thioredoxin  (cytosol)
   Genes: A1UW_RS19060 or (A1UW_RS17025 and A1UW_RS17035 and A1UW_RS17030) or A1UW_RS19065

78. Ribonucleoside-Diphosphate Reductase (UDP), EC 1.17.4.1
   Reduced thioredoxin + UDP → dUDP + H2O + Oxidized thioredoxin  (cytosol)
   Genes: A1UW_RS19060 or (A1UW_RS17030 and A1UW_RS17035 and A1UW_RS17025) or A1UW_RS19065

79. ribonucleoside-triphosphate reductase (ATP), EC 1.17.4.2
   ATP + Reduced thioredoxin → dATP + H2O + Oxidized thioredoxin  (cytosol)
   Genes: A1UW_RS07830

80. ribonucleoside-triphosphate reductase (GTP), EC 1.17.4.2
   GTP + Reduced thioredoxin → dGTP + H2O + Oxidized thioredoxin  (cytosol)
   Genes: A1UW_RS07830

81. Sulfate Adenylyltransferase, EC 2.7.7.4
   ATP + H+ + sulfate → 5-adenylyl sulfate(2-) + Diphosphate  (cytosol)
   Genes: 1182687.3.2964_9.peg or 1182687.3.2965_10.peg

82. Adenylyl-Sulfate Kinase, EC 2.7.1.25
   5-adenylyl sulfate(2-) + ATP → ADP + H+ + Phosphoadenosine phosphosulfate  (cytosol)
   Genes: 1182687.3.2963.peg

83. Thymidine Kinase (ATP:Thymidine), EC 2.7.1.145, 2.7.1.21
   ATP + Thymidine → ADP + dTMP + H+  (cytosol)
   Genes: (WP_000068076.1 or A1UW_RS00315) or WP_001173673.1

84. UMP Kinase, EC 2.7.4.14, 2.7.4.22, 2.7.4.4
   ATP + UMP ⇌ ADP + UDP  (cytosol)
   Genes: (WP_001220233.1 or A1UW_RS04535) or (A1UW_RS08525 or A1UW_RS11530 or WP_001295237.1)

85. ITPcytidine 5-phosphotransferase, EC 2.7.4.14
   Cytidine + ITP(3-) → CMP + H+ + IDP(3-)  (cytosol)
   Genes: (A1UW_RS02115 or WP_000125016.1) or (WP_000808352.1 or A1UW_RS16395)

86. Nucleoside-Diphosphate Kinase (ATP:IDP), EC 2.7.4.6
   ATP + IDP(3-) ⇌ ADP + ITP(3-)  (cytosol)
   Genes: A1UW_RS17770 or WP_000963837.1

Genes: A1UW_RS07930, WP_001065715.1, A1UW_RS11175, 1182687.3.434_17.peg, A1UW_RS04535, WP_001220233.1, A1UW_RS10490, A1UW_RS14550, WP_000281696.1, A1UW_RS06360, WP_001269513.1, WP_000917117.1, A1UW_RS14635, 1182687.3.2963.peg, 1182687.3.4724.peg, A1UW_RS20510, WP_001060244.1, A1UW_RS06615, A1UW_RS07925, A1UW_RS14645, A1UW_RS16500, A1UW_RS13980, WP_000207680.1, A1UW_RS20070, WP_001295424.1, WP_000808352.1, A1UW_RS16395, A1UW_RS02115, WP_000125016.1, A1UW_RS22340, WP_000567490.1, A1UW_RS20075, WP_001234777.1, WP_001295237.1, A1UW_RS11530, A1UW_RS08525, WP_001257002.1, A1UW_RS01280, WP_000068076.1, A1UW_RS00315, WP_001173673.1, A1UW_RS06965, WP_000224877.1, 1182687.3.5129.peg, 1182687.3.2715_17.peg, A1UW_RS19420, A1UW_RS06710, A1UW_RS04520, WP_001309088.1, A1UW_RS10630, A1UW_RS05785, A1UW_RS16030, A1UW_RS16025, A1UW_RS16020, 1182687.3.2714_19.peg, A1UW_RS17770, WP_000963837.1, 1182687.3.2729_16.peg, A1UW_RS09815, A1UW_RS04505, WP_000057068.1, A1UW_RS11520, A1UW_RS16490, A1UW_RS19060, A1UW_RS17030, A1UW_RS17025, A1UW_RS17035, A1UW_RS19065, A1UW_RS07830, 1182687.3.2964_9.peg, 1182687.3.2965_10.peg, 1182687.3.3048_20.peg, A1UW_RS20270

Subsystem: Nucleotide interconversion